Fatty acid degradation in Staphylococcus aureus subsp. aureus M013
Subsystem of Path2Models BMID000000141873, a genome-scale metabolic model of Staphylococcus aureus subsp. aureus M013. It holds 12 reactions and 7 genes.
The model assigns no subsystems; reactions are grouped by the KEGG pathway of their KEGG reaction, so a group may be only a fragment of its pathway. Arrows are two-way because the pipeline did not curate directions.

1. (S)-3-Hydroxybutanoyl-CoA:NAD+ oxidoreductase, EC 1.1.1.157, 1.1.1.211, 1.1.1.35
   H(+) + NADH(2-) + acetoacetyl-CoA(4-) <-> (S)-3-hydroxybutanoyl-CoA(4-) + NAD(+)  (intracellular)
   Genes: M013TW_0211
   KEGG R01975

2. (S)-hydroxyhexanoyl-CoA:NAD+ oxidoreductase, EC 1.1.1.211, 1.1.1.35
   H(+) + NADH(2-) + 3-oxohexanoyl-CoA <-> (S)-3-hydroxyhexanoyl-CoA + NAD(+)  (intracellular)
   Genes: M013TW_0211
   KEGG R04748

3. (S)-hydroxyoctanoyl-CoA:NAD+ oxidoreductase, EC 1.1.1.211, 1.1.1.35
   H(+) + NADH(2-) + 3-oxooctanoyl-CoA <-> (S)-3-hydroxyoctanoyl-CoA + NAD(+)  (intracellular)
   Genes: M013TW_0211
   KEGG R04745

4. (S)-hydroxydecanoyl-CoA:NAD+ oxidoreductase, EC 1.1.1.211, 1.1.1.35
   H(+) + NADH(2-) + 3-oxodecanoyl-CoA <-> (S)-3-hydroxydecanoyl-CoA + NAD(+)  (intracellular)
   Genes: M013TW_0211
   KEGG R04743

5. (S)-3-hydroxydodecanoyl-CoA:NAD+ oxidoreductase, EC 1.1.1.211, 1.1.1.35
   H(+) + NADH(2-) + 3-oxolauroyl-CoA <-> (S)-3-hydroxylauroyl-CoA + NAD(+)  (intracellular)
   Genes: M013TW_0211
   KEGG R04741

6. primary_alcohol:NAD+ oxidoreductase, EC 1.1.1.1, 1.1.1.71
   H(+) + NADH(2-) + aldehyde <-> NAD(+) + a primary alcohol  (intracellular)
   Genes: M013TW_0138 or M013TW_0594
   KEGG R00623, R07326

7. (S)-3-Hydroxytetradecanoyl-CoA:NAD+ oxidoreductase, EC 1.1.1.211, 1.1.1.35
   H(+) + NADH(2-) + 3-oxotetradecanoyl-CoA <-> (S)-3-hydroxytetradecanoyl-CoA + NAD(+)  (intracellular)
   Genes: M013TW_0211
   KEGG R04739

8. (S)-3-Hydroxyhexadecanoyl-CoA:NAD+ oxidoreductase, EC 1.1.1.211, 1.1.1.35
   H(+) + NADH(2-) + 3-oxopalmitoyl-CoA(4-) <-> NAD(+) + (S)-3-hydroxypalmitoyl-CoA  (intracellular)
   Genes: M013TW_0211
   KEGG R04737

9. butanoyl-CoA:acetyl-CoA C-butanoyltransferase, EC 2.3.1.155, 2.3.1.16, 2.3.1.9
   CoA + 3-oxohexanoyl-CoA <-> acetyl-CoA(4-) + butanoyl-CoA  (intracellular)
   Genes: M013TW_0333 or M013TW_0563
   KEGG R01177

10. Acetyl-CoA:acetyl-CoA C-acetyltransferase, EC 2.3.1.16, 2.3.1.9
   CoA + acetoacetyl-CoA(4-) <-> 2 acetyl-CoA(4-)  (intracellular)
   Genes: M013TW_0333 or M013TW_0563
   KEGG R00238

11. Glutaryl-CoA:(acceptor) 2,3-oxidoreductase (decarboxylating), EC 1.3.8.6, 1.3.99.7
   H(+) + CO(2) + crotonoyl-CoA(4-) + FADH2 <-> 2 H(+) + glutaryl-CoA(5-) + FAD  (intracellular)
   Genes: M013TW_0212
   KEGG R02487

12. Palmitate:CoA ligase (AMP-forming), EC 6.2.1.12, 6.2.1.3
   diphosphate(3-) + AMP + palmitoyl-CoA <-> palmitate + CoA + ATP  (intracellular)
   Genes: M013TW_0213
   KEGG R01280